One subsystem of 1950496.0 (lanl/friendlyNets), a genome-scale metabolic model of Bacteroidales bacterium UBA3672: 7 reactions and 8 genes.
The model file names no subsystems; reactions are grouped by the subsystem or pathway that their identifiers have in BiGG, VMH, KEGG or MetaCyc, so a group may be only a fragment of its pathway.

1. ATP:D-tagatose-6-phosphate 1-phosphotransferase, EC 2.7.1.11, 2.7.1.144, 2.7.1.56
   D-Tagatose 6-phosphate + ATP -> D-Tagatose 1,6-biphosphate + ADP + H+  (cytosol)
   Genes: MDA3823722.1 or MDA3821417.1 or MDA3822058.1

2. UDPglucose 4-epimerase, EC 5.1.3.2
   UDP-glucose <-> UDP-galactose  (cytosol)
   Genes: MDA3821081.1

3. a-galactosidase (stachyose), EC 3.2.1.22
   Stachyose + H2O -> Galactose + Melitose  (cytosol)
   Genes: MDA3821156.1 or MDA3821347.1

4. melibiose galactohydrolase, EC 3.2.1.22
   Melibiose + H2O <-> D-Glucose + Galactose  (cytosol)
   Genes: MDA3821156.1 or MDA3821347.1

5. ATP:D-galactose 1-phosphotransferase, EC 2.7.1.6
   ATP + Galactose -> D-Galactose 1-phosphate + ADP + H+  (cytosol)
   Genes: MDA3823677.1 or MDA3823333.1

6. Raffinose galactohydrolase, EC 3.2.1.22
   Melitose + H2O -> Sucrose + Galactose  (cytosol)
   Genes: MDA3821156.1 or MDA3821347.1

7. rxn03838, EC 3.2.1.22
   Manninotriose + H2O -> Galactose + Melibiose  (cytosol)
   Genes: MDA3821156.1 or MDA3821347.1

Subsystem: Galactose metabolism